Citric Acid Cycle in Pseudomonas putida KT2440
Subsystem of KT2440-Final (SBRG/Pseudomonas_putida_GEMs), a genome-scale metabolic model of Pseudomonas putida KT2440. It holds 10 reactions and 17 genes.
The model file names no subsystems; reactions are grouped by the subsystem or pathway that their identifiers have in BiGG, VMH, KEGG or MetaCyc, so a group may be only a fragment of its pathway.

1. fumarase (FUM), EC 4.2.1.2
   Fumarate + H2O <-> L-Malate  (cytosol)
   Genes: fumC-I [PP_0944] or fumC-II [PP_1755] or PP_0897
   MetaNetX MNXR99708

2. malate dehydrogenase (MDH), EC 1.1.1.37
   L-Malate + NAD+ <-> H+ + NADH + Oxaloacetate  (cytosol)
   Genes: mdh [PP_0654]
   MetaNetX MNXR105018

3. citrate synthase (CS), EC 2.3.3.1, 2.3.3.16, 2.3.3.3
   Acetyl-CoA + H2O + Oxaloacetate -> Citrate + CoA + H+  (cytosol)
   Genes: gltA [PP_4194]
   MetaNetX MNXR94779

4. aconitase half reaction A Citrate hydro lyase (ACONTa), EC 4.2.1.3
   Citrate <-> Cis-Aconitate + H2O  (cytosol)
   Genes: acnA-I [PP_2112] or acnB [PP_2339]

5. aconitase half reaction B Isocitrate hydro lyase (ACONTb), EC 4.2.1.3
   Cis-Aconitate + H2O <-> Isocitrate  (cytosol)
   Genes: acnB [PP_2339] or acnA-I [PP_2112]

6. isocitrate dehydrogenase NADP (ICDHyr), EC 1.1.1.42
   Isocitrate + NADP+ -> 2-Oxoglutarate + CO2 + NADPH  (cytosol)
   Genes: idh [PP_4012] or icd [PP_4011]

7. 2 Oxoglutarate dehydrogenase (AKGDH), EC 1.2.1.52, 1.2.4.2, 1.8.1.4
   2-Oxoglutarate + CoA + NAD+ -> CO2 + NADH + Succinyl-CoA  (cytosol)
   Genes: sucA [PP_4189] and sucB [PP_4188] and lpdG [PP_4187]

8. succinyl CoA synthetase ADP forming (SUCOAS), EC 6.2.1.5
   ATP + CoA + Succinate <-> ADP + Phosphate + Succinyl-CoA  (cytosol)
   Genes: sucC [PP_4186] and sucD [PP_4185]

9. Malate dehydrogenase ubiquinone 8 as acceptor (MDH2), EC 1.1.99.16
   L-Malate + Ubiquinone-8 -> Oxaloacetate + Ubiquinol-8  (cytosol)
   Genes: mqo-I [PP_0751] or mqo-II [PP_1251] or mqo-III [PP_2925]

10. Oxoglutarate dehydrogenase (dihydrolipoamide S-succinyltransferase) (AKGDb), EC 2.3.1.61
   CoA + S Succinyldihydrolipoamide -> Dihydrolipoamide + Succinyl-CoA  (cytosol)
   Genes: sucB [PP_4188]